Reactions with no subsystem in Acholeplasma oculi
Subsystem of KBase model GCF_000953195.1, a genome-scale metabolic model of Acholeplasma oculi. It holds 177 reactions and 128 genes.

reaction | equation | compartment | EC | gene rule | PMID
[Acyl-carrier-protein] acetyltransferase | CoA + Myristoyl-ACP ⇌ Myristoyl-CoA + ACP | cytosol | - | VV22_RS03010 | -
myristoyl-glycerol-3-phosphate O-acyltransferase | Glycerol-3-phosphate + Myristoyl-CoA → CoA + 1-tetradecanoyl-sn-glycerol 3-phosphate | cytosol | 2.3.1.15 | VV22_RS06140 and VV22_RS03415 | -
myristoyl-1-acylglycerol-3-phosphate O-acyltransferase | H+ + Myristoyl-CoA + 1-tetradecanoyl-sn-glycerol 3-phosphate → CoA + 1,2-ditetradecanoyl-sn-glycerol 3-phosphate | cytosol | 2.3.1.51 | VV22_RS03770 | -
stearyl-ACP:[acyl-carrier-protein] transferase | CoA + H+ + Octodecanoyl-ACP ⇌ strcoa + ACP | cytosol | 2.3.1.3 | VV22_RS03010 | -
stearoyl-1-acylglycerol-3-phosphate O-acyltransferase | H+ + strcoa + 1-octadecanoyl-sn-glycerol 3-phosphate → CoA + 1,2-dioctadecanoyl-sn-glycerol 3-phosphate | cytosol | 2.3.1.51 | VV22_RS03770 | -
13-methyl-tetra-decanoyl-ACP:[acyl-carrier-protein] transferase | CoA + 2 H+ + 13-methyl-tetra-decanoyl-ACP ⇌ fa3coa + ACP | cytosol | 2.3.1.0 | VV22_RS03010 | -
isopentadecanoyl-glycerol-3-phosphate O-acyltransferase | Glycerol-3-phosphate + fa3coa → CoA + 1-isopentadecanoyl-sn-glycerol 3-phosphate | cytosol | 2.3.1.15 | VV22_RS06140 and VV22_RS03415 | -
isopentadecanoyl-1-acylglycerol-3-phosphate O-acyltransferase | fa3coa + 1-isopentadecanoyl-sn-glycerol 3-phosphate → CoA + H+ + 1,2-diisopentadecanoyl-sn-glycerol 3-phosphate | cytosol | 2.3.1.51 | VV22_RS03770 | -
isopentadecanoyl-phosphatidate cytidylyltransferase | CTP + 1,2-diisopentadecanoyl-sn-glycerol 3-phosphate ⇌ PPi + H+ + CDP-1,2-diisopentadecanoylglycerol | cytosol | 2.7.7.41 | VV22_RS01675 | -
isopentadecanoyl-CDPdiacylglycerol:sn-glycerol-3-phosphate 3-phosphatidyltransferase | Glycerol-3-phosphate + CDP-1,2-diisopentadecanoylglycerol ⇌ CMP + Diisopentadecanoylphosphatidylglycerophosphate | cytosol | 2.7.8.5 | VV22_RS05030 | -
2-methylbutanoyl-CoA:[acyl-carrier-protein] transferase | 2-Methylbutyryl-CoA + ACP ⇌ CoA + H+ + 2-methylbutyryl-ACP | cytosol | 2.3.1.0 | VV22_RS03010 | -
4-methyl-3-oxo-hexanoyl-ACP:malonyl-[acyl-carrier-protein] C-acyltransferase (decarboxylating) | Malonyl-acyl-carrierprotein- + 2-methylbutyryl-ACP → CO2 + ACP + 4-methyl-3-oxo-hexanoyl-ACP | cytosol | 2.3.1.0 | VV22_RS03000 and VV22_RS03020 | -
2-methylpropionyl-CoA:[acyl-carrier-protein] transferase | Isobutyryl-CoA + ACP ⇌ CoA + H+ + isobutyryl-ACP | cytosol | 2.3.1.0 | VV22_RS03010 | -
2-methylpropionyl-ACP:malonyl-[acyl-carrier-protein] C-acyltransferase (decarboxylating) | Malonyl-acyl-carrierprotein- + isobutyryl-ACP → CO2 + ACP + 4-methyl-3-oxo-pentanoyl-ACP | cytosol | 2.3.1.0 | VV22_RS03000 and VV22_RS03020 | -
14-methyl-hexa-decanoyl-ACP:[acyl-carrier-protein] transferase | CoA + 2 H+ + 14-methyl-hexa-decanoyl-ACP ⇌ fa12coa + ACP | cytosol | 2.3.1.0 | VV22_RS03010 | -
anteisoheptadecanoyl-1-acylglycerol-3-phosphate O-acyltransferase | fa12coa + 1-anteisoheptadecanoyl-sn-glycerol 3-phosphate → CoA + H+ + 1,2-dianteisoheptadecanoyl-sn-glycerol 3-phosphate | cytosol | 2.3.1.51 | VV22_RS03770 | -
anteisoheptadecanoyl-phosphatidate cytidylyltransferase | CTP + 1,2-dianteisoheptadecanoyl-sn-glycerol 3-phosphate ⇌ PPi + H+ + CDP-1,2-dianteisoheptadecanoylglycerol | cytosol | 2.7.7.41 | VV22_RS01675 | -
anteisoheptadecanoyl-CDPdiacylglycerol:sn-glycerol-3-phosphate 3-phosphatidyltransferase | Glycerol-3-phosphate + CDP-1,2-dianteisoheptadecanoylglycerol ⇌ CMP + Dianteisoheptadecanoylphosphatidylglycerophosphate | cytosol | 2.7.8.5 | VV22_RS05030 | -
anteisoheptadecanoyl-Phosphatidylglycerophosphate phosphohydrolase | H2O + Dianteisoheptadecanoylphosphatidylglycerophosphate → Phosphate + H+ + Dianteisoheptadecanoylphosphatidylglycerol | cytosol | 3.1.3.27 | - | -
anteisoheptadecanoyl-cardiolipin synthase | 2 Dianteisoheptadecanoylphosphatidylglycerol ⇌ Glycerol + Anteisoheptadecanoylcardiolipin (B. subtilis) | cytosol | - | VV22_RS07135 | -
stearoyl-cardiolipin synthase | 2 Phosphatidylglycerol dioctadecanoyl ⇌ Glycerol + Stearoylcardiolipin (B. subtilis) | cytosol | - | VV22_RS07135 | -
isoheptadecanoyl-cardiolipin synthase | 2 Diisoheptadecanoylphosphatidylglycerol ⇌ Glycerol + Isoheptadecanoylcardiolipin (B. subtilis) | cytosol | - | VV22_RS07135 | -
myristoyl-cardiolipin synthase | 2 Phosphatidylglycerol ditetradecanoyl ⇌ Glycerol + Myristoylcardiolipin (B. subtilis) | cytosol | - | VV22_RS07135 | -
isohexadecanoyl-cardiolipin synthase | 2 Diisohexadecanoylphosphatidylglycerol ⇌ Glycerol + Isohexadecanoylcardiolipin (B. subtilis) | cytosol | - | VV22_RS07135 | -
isopentadecanoyl-cardiolipin synthase | 2 Diisopentadecanoylphosphatidylglycerol ⇌ Glycerol + Isopentadecanoylcardiolipin (B. subtilis) | cytosol | - | VV22_RS07135 | -
palmitoyl-cardiolipin synthase | 2 Phosphatidylglycerol dihexadecanoyl ⇌ Glycerol + Palmitoylcardiolipin (B. subtilis) | cytosol | - | VV22_RS07135 | -
isotetradecanoyl-cardiolipin synthase | 2 Diisotetradecanoylphosphatidylglycerol ⇌ Glycerol + Isotetradecanoylcardiolipin (B. subtilis) | cytosol | - | VV22_RS07135 | -
anteisopentadecanoyl-cardiolipin synthase | 2 Dianteisopentadecanoylphosphatidylglycerol ⇌ Glycerol + Anteisopentadecanoylcardiolipin (B. subtilis) | cytosol | - | VV22_RS07135 | -
GramNegativeBiomass auto biomass | 35.5403 H2O + 40.1102 ATP + 0.00309647 NAD + 0.00309647 NADP + 0.00309647 CoA + 0.00309647 FAD + 0.00309647 Pyridoxal phosphate + 0.00309647 S-Adenosyl-L-methionine + 0.219088 L-Glutamate + 0.00309647 Heme + 0.00309647 Mn2+ + 0.50987 Glycine + 0.00309647 Zn2+ + 0.427934 L-Alanine + 0.135407 GTP + 0.285438 L-Lysine + 0.200831 L-Aspartate + 0.00309647 GSH + 0.00309647 Sulfate + 0.246697 L-Arginine + 0.0841036 CTP + 0.219088 L-Glutamine + 0.179456 L-Serine + 0.00309647 TPP + 0.00309647 Cu2+ + 0.127801 L-Methionine + 0.0908319 UTP + 0.00309647 Ca2+ + 0.0472019 L-Tryptophan + 0.154519 L-Phenylalanine + 0.120677 L-Tyrosine + 0.0761465 L-Cysteine + 0.00309647 Tetrahydrofolate + 0.00309647 Cl- + 0.375389 L-Leucine + 0.0220167 dATP + 0.00309647 Putrescine + 0.0792636 L-Histidine + 0.184355 L-Proline + 0.200831 L-Asparagine + 0.00309647 Co2+ + 0.352233 L-Valine + 0.211073 L-Threonine + 0.00309647 Calomide + 0.00309647 10-Formyltetrahydrofolate + 0.00309647 K+ + 0.00309647 Riboflavin + 0.0100309 dGTP + 0.00309647 Mg + 0.00309647 Spermidine + 0.241799 L-Isoleucine + 0.00309647 5-Methyltetrahydrofolate + 0.0100309 dCTP + 0.0220167 TTP + 0.00309647 Siroheme + 0.0250106 Bactoprenyl diphosphate + 0.00309647 Fe2+ + 0.00309647 fe3 + 0.00309647 ACP + 0.00309647 2-Demethylmenaquinone 8 + 0.0250106 core oligosaccharide lipid A + 0.00309647 Menaquinone 8 + 0.010648 phosphatidylethanolamine dioctadecanoyl + 0.010648 Phosphatidylglycerol dioctadecanoyl + 0.00309647 Ubiquinone-8 + 0.0250106 Peptidoglycan polymer (n subunits) + 0.010648 Diisoheptadecanoylphosphatidylethanolamine + 0.010648 Dianteisoheptadecanoylphosphatidylethanolamine + 0.010648 Diisoheptadecanoylphosphatidylglycerol + 0.010648 Dianteisoheptadecanoylphosphatidylglycerol + 0.010648 Stearoylcardiolipin (B. subtilis) + 0.010648 Isoheptadecanoylcardiolipin (B. subtilis) + 0.010648 Anteisoheptadecanoylcardiolipin (B. subtilis) + Protein biosynthesis + DNA replication + RNA transcription → 40 ADP + 39.9969 Phosphate + 0.484613 PPi + 40 H+ + 0.00309647 Dimethylbenzimidazole + 0.00309647 Cobinamide + Biomass + 0.00309647 apo-ACP + 0.0250106 Peptidoglycan polymer (n-1 subunits) | cytosol | - | - | -
Peptidoglycan subunit synthesis | Undecaprenyl-diphospho-N-acetylmuramoyl--N-acetylglucosamine-L-ala-D-glu-meso-2-6-diaminopimeloyl-D-ala-D-ala + Peptidoglycan polymer (n-1 subunits) → Bactoprenyl diphosphate + Peptidoglycan polymer (n subunits) | cytosol | - | - | -
anteisoheptadecanoyl-CDPdiacylglycerol-serine O-phosphatidyltransferase | L-Serine + CDP-1,2-dianteisoheptadecanoylglycerol → CMP + 2 H+ + Dianteisoheptadecanoylphosphatidylserine | cytosol | 2.7.8.8 | - | -
anteisoheptadecanoyl-phosphatidylserine decarboxylase | 2 H+ + Dianteisoheptadecanoylphosphatidylserine → CO2 + Dianteisoheptadecanoylphosphatidylethanolamine | cytosol | 4.1.1.65 | - | -
anteisoheptadecanoyl-glycerol-3-phosphate O-acyltransferase | Glycerol-3-phosphate + fa12coa → CoA + 1-anteisoheptadecanoyl-sn-glycerol 3-phosphate | cytosol | 2.3.1.15 | VV22_RS06140 and VV22_RS03415 | -
12-methyl-tetra-decanoyl-ACP:[acyl-carrier-protein] transferase | CoA + 2 H+ + 12-methyl-tetra-decanoyl-ACP ⇌ fa4coa + ACP | cytosol | 2.3.1.0 | VV22_RS03010 | -
anteisopentadecanoyl-glycerol-3-phosphate O-acyltransferase | Glycerol-3-phosphate + fa4coa → CoA + 1-anteisopentadecanoyl-sn-glycerol 3-phosphate | cytosol | 2.3.1.15 | VV22_RS06140 and VV22_RS03415 | -
anteisopentadecanoyl-1-acylglycerol-3-phosphate O-acyltransferase | fa4coa + 1-anteisopentadecanoyl-sn-glycerol 3-phosphate → CoA + H+ + 1,2-dianteisopentadecanoyl-sn-glycerol 3-phosphate | cytosol | 2.3.1.51 | VV22_RS03770 | -
anteisopentadecanoyl-phosphatidate cytidylyltransferase | CTP + 1,2-dianteisopentadecanoyl-sn-glycerol 3-phosphate ⇌ PPi + H+ + CDP-1,2-dianteisopentadecanoylglycerol | cytosol | 2.7.7.41 | VV22_RS01675 | -
anteisopentadecanoyl-CDPdiacylglycerol:sn-glycerol-3-phosphate 3-phosphatidyltransferase | Glycerol-3-phosphate + CDP-1,2-dianteisopentadecanoylglycerol ⇌ CMP + Dianteisopentadecanoylphosphatidylglycerophosphate | cytosol | 2.7.8.5 | VV22_RS05030 | -
12-methyl-tridecanoyl-ACP:[acyl-carrier-protein] transferase | CoA + 2 H+ + 12-methyl-tridecanoyl-ACP ⇌ fa1coa + ACP | cytosol | 2.3.1.0 | VV22_RS03010 | -
isotetradecanoyl-1-acylglycerol-3-phosphate O-acyltransferase | fa1coa + 1-isotetradecanoyl-sn-glycerol 3-phosphate → CoA + H+ + 1,2-diisotetradecanoyl-sn-glycerol 3-phosphate | cytosol | 2.3.1.51 | VV22_RS03770 | -
isotetradecanoyl-phosphatidate cytidylyltransferase | CTP + 1,2-diisotetradecanoyl-sn-glycerol 3-phosphate ⇌ PPi + H+ + CDP-1,2-diisotetradecanoylglycerol | cytosol | 2.7.7.41 | VV22_RS01675 | -
isotetradecanoyl-CDPdiacylglycerol:sn-glycerol-3-phosphate 3-phosphatidyltransferase | Glycerol-3-phosphate + CDP-1,2-diisotetradecanoylglycerol ⇌ CMP + Diisotetradecanoylphosphatidylglycerophosphate | cytosol | 2.7.8.5 | VV22_RS05030 | -
isotetradecanoyl-glycerol-3-phosphate O-acyltransferase | Glycerol-3-phosphate + fa1coa → CoA + 1-isotetradecanoyl-sn-glycerol 3-phosphate | cytosol | 2.3.1.15 | VV22_RS06140 and VV22_RS03415 | -
15-methyl-hexa-decanoyl-ACP:[acyl-carrier-protein] transferase | CoA + 2 H+ + 15-methyl-hexa-decanoyl-ACP ⇌ fa11coa + ACP | cytosol | 2.3.1.0 | VV22_RS03010 | -
isoheptadecanoyl-glycerol-3-phosphate O-acyltransferase | Glycerol-3-phosphate + fa11coa → CoA + 1-isoheptadecanoyl-sn-glycerol 3-phosphate | cytosol | 2.3.1.15 | VV22_RS06140 and VV22_RS03415 | -
isoheptadecanoyl-1-acylglycerol-3-phosphate O-acyltransferase | fa11coa + 1-isoheptadecanoyl-sn-glycerol 3-phosphate → CoA + H+ + 1,2-diisoheptadecanoyl-sn-glycerol 3-phosphate | cytosol | 2.3.1.51 | VV22_RS03770 | -
isoheptadecanoyl-phosphatidate cytidylyltransferase | CTP + 1,2-diisoheptadecanoyl-sn-glycerol 3-phosphate ⇌ PPi + H+ + CDP-1,2-diisoheptadecanoylglycerol | cytosol | 2.7.7.41 | VV22_RS01675 | -
isoheptadecanoyl-CDPdiacylglycerol:sn-glycerol-3-phosphate 3-phosphatidyltransferase | Glycerol-3-phosphate + CDP-1,2-diisoheptadecanoylglycerol ⇌ CMP + Diisoheptadecanoylphosphatidylglycerophosphate | cytosol | 2.7.8.5 | VV22_RS05030 | -
isoheptadecanoyl-Phosphatidylglycerophosphate phosphohydrolase | H2O + Diisoheptadecanoylphosphatidylglycerophosphate → Phosphate + H+ + Diisoheptadecanoylphosphatidylglycerol | cytosol | 3.1.3.27 | - | -
isoheptadecanoyl-CDPdiacylglycerol-serine O-phosphatidyltransferase | L-Serine + CDP-1,2-diisoheptadecanoylglycerol → CMP + 2 H+ + Diisoheptadecanoylphosphatidylserine | cytosol | 2.7.8.8 | - | -
isoheptadecanoyl-phosphatidylserine decarboxylase | 2 H+ + Diisoheptadecanoylphosphatidylserine → CO2 + Diisoheptadecanoylphosphatidylethanolamine | cytosol | 4.1.1.65 | - | -
14-methyl-pentadecanoyl-ACP:[acyl-carrier-protein] transferase | CoA + 2 H+ + 14-methyl-pentadecanoyl-ACP ⇌ fa6coa + ACP | cytosol | 2.3.1.0 | VV22_RS03010 | -
isohexadecanoyl-1-acylglycerol-3-phosphate O-acyltransferase | fa6coa + 1-isohexadecanoyl-sn-glycerol 3-phosphate → CoA + H+ + 1,2-diisohexadecanoyl-sn-glycerol 3-phosphate | cytosol | 2.3.1.51 | VV22_RS03770 | -
isohexadecanoyl-phosphatidate cytidylyltransferase | CTP + 1,2-diisohexadecanoyl-sn-glycerol 3-phosphate ⇌ PPi + H+ + CDP-1,2-diisohexadecanoylglycerol | cytosol | 2.7.7.41 | VV22_RS01675 | -
isohexadecanoyl-CDPdiacylglycerol:sn-glycerol-3-phosphate 3-phosphatidyltransferase | Glycerol-3-phosphate + CDP-1,2-diisohexadecanoylglycerol ⇌ CMP + Diisohexadecanoylphosphatidylglycerophosphate | cytosol | 2.7.8.5 | VV22_RS05030 | -
isohexadecanoyl-glycerol-3-phosphate O-acyltransferase | Glycerol-3-phosphate + fa6coa → CoA + 1-isohexadecanoyl-sn-glycerol 3-phosphate | cytosol | 2.3.1.15 | VV22_RS06140 and VV22_RS03415 | -
3-methylbutanoyl-CoA:[acyl-carrier-protein] transferase | Isovaleryl-CoA + ACP ⇌ CoA + H+ + isovaleryl-ACP | cytosol | 2.3.1.0 | VV22_RS03010 | -
3-methylbutanoyl-ACP:malonyl-[acyl-carrier-protein] C-acyltransferase (decarboxylating) | Malonyl-acyl-carrierprotein- + isovaleryl-ACP → CO2 + ACP + 5-methyl-3-oxo-hexanoyl-ACP | cytosol | 2.3.1.0 | VV22_RS03000 and VV22_RS03020 | -
5-methyl-3-oxo-hexanoyl-ACP:NADP+ oxidoreductase | NADPH + H+ + 5-methyl-3-oxo-hexanoyl-ACP ⇌ NADP + 5-methyl-3-hydroxy-hexanoyl-ACP | cytosol | 1.1.1.0 | VV22_RS03015 and VV22_RS03235 | -
5-methyl-3-hydroxy-hexanoyl-ACP hydro-lyase | 5-methyl-3-hydroxy-hexanoyl-ACP → H2O + 5-methyl-trans-hex-2-enoyl-ACP | cytosol | 4.2.1.0 | - | -
5-methyl-trans-hex-2-enoyl-ACP:NAD+ oxidoreductase (A-specific) | NADH + H+ + 5-methyl-trans-hex-2-enoyl-ACP → NAD + 5-methyl-hexanoyl-ACP | cytosol | 1.3.1.0 | - | -
5-methyl-hexanoyl-ACP:malonyl-[acyl-carrier-protein] C-acyltransferase (decarboxylating) | Malonyl-acyl-carrierprotein- + 5-methyl-hexanoyl-ACP → CO2 + ACP + 7-methyl-3-oxo-octanoyl-ACP | cytosol | 2.3.1.0 | VV22_RS03000 and VV22_RS03020 | -
7-methyl-3-oxo-octanoyl-ACP:NADP+ oxidoreductase | NADPH + H+ + 7-methyl-3-oxo-octanoyl-ACP ⇌ NADP + 7-methyl-3-hydroxy-octanoyl-ACP | cytosol | 1.1.1.0 | VV22_RS03015 and VV22_RS03235 | -
7-methyl-3-hydroxy-octanoyl-ACP hydro-lyase | 7-methyl-3-hydroxy-octanoyl-ACP → H2O + 7-methyl-trans-oct-2-enoyl-ACP | cytosol | 4.2.1.0 | - | -
7-methyl-trans-oct-2-enoyl-ACP:NAD+ oxidoreductase (A-specific) | NADH + H+ + 7-methyl-trans-oct-2-enoyl-ACP → NAD + 7-methyl-octanoyl-ACP | cytosol | 1.3.1.0 | - | -
7-methyl-octanoyl-ACP:malonyl-[acyl-carrier-protein] C-acyltransferase (decarboxylating) | Malonyl-acyl-carrierprotein- + 7-methyl-octanoyl-ACP → CO2 + ACP + 9-methyl-3-oxo-decanoyl-ACP | cytosol | 2.3.1.0 | VV22_RS03000 and VV22_RS03020 | -
9-methyl-3-oxo-decanoyl-ACP:NADP+ oxidoreductase | NADPH + H+ + 9-methyl-3-oxo-decanoyl-ACP ⇌ NADP + 9-methyl-3-hydroxy-decanoyl-ACP | cytosol | 1.1.1.0 | VV22_RS03015 and VV22_RS03235 | -
9-methyl-3-hydroxy-decanoyl-ACP hydro-lyase | 9-methyl-3-hydroxy-decanoyl-ACP → H2O + 9-methyl-trans-dec-2-enoyl-ACP | cytosol | 4.2.1.0 | - | -
9-methyl-trans-dec-2-enoyl-ACP:NAD+ oxidoreductase (A-specific) | NADH + H+ + 9-methyl-trans-dec-2-enoyl-ACP → NAD + 9-methyl-decanoyl-ACP | cytosol | 1.3.1.0 | - | -
9-methyl-decanoyl-ACP:malonyl-[acyl-carrier-protein] C-acyltransferase (decarboxylating) | Malonyl-acyl-carrierprotein- + 9-methyl-decanoyl-ACP → CO2 + ACP + 11-methyl-3-oxo-dodecanoyl-ACP | cytosol | 2.3.1.0 | VV22_RS03000 and VV22_RS03020 | -
11-methyl-3-oxo-dodecanoyl-ACP:NADP+ oxidoreductase | NADPH + H+ + 11-methyl-3-oxo-dodecanoyl-ACP ⇌ NADP + 11-methyl-3-hydroxy-dodecanoyl-ACP | cytosol | 1.1.1.0 | VV22_RS03015 and VV22_RS03235 | -
11-methyl-3-hydroxy-dodecanoyl-ACP hydro-lyase | 11-methyl-3-hydroxy-dodecanoyl-ACP → H2O + 11-methyl-trans-dodec-2-enoyl-ACP | cytosol | 4.2.1.0 | - | -
11-methyl-trans-dodec-2-enoyl-ACP:NAD+ oxidoreductase (A-specific) | NADH + H+ + 11-methyl-trans-dodec-2-enoyl-ACP → NAD + 11-methyl-dodecanoyl-ACP | cytosol | 1.3.1.0 | - | -
11-methyl-dodecanoyl-ACP:malonyl-[acyl-carrier-protein] C-acyltransferase (decarboxylating) | Malonyl-acyl-carrierprotein- + 11-methyl-dodecanoyl-ACP → CO2 + ACP + 13-methyl-3-oxo-tetra-decanoyl-ACP | cytosol | 2.3.1.0 | VV22_RS03000 and VV22_RS03020 | -
13-methyl-3-oxo-tetra-decanoyl-ACP:NADP+ oxidoreductase | NADPH + H+ + 13-methyl-3-oxo-tetra-decanoyl-ACP ⇌ NADP + 13-methyl-3-hydroxy-tetra-decanoyl-ACP | cytosol | 1.1.1.0 | VV22_RS03015 and VV22_RS03235 | -
13-methyl-3-hydroxy-tetra-decanoyl-ACP hydro-lyase | 13-methyl-3-hydroxy-tetra-decanoyl-ACP → H2O + 13-methyl-trans-tetra-dec-2-enoyl-ACP | cytosol | 4.2.1.0 | - | -
13-methyl-trans-tetra-dec-2-enoyl-ACP:NAD+ oxidoreductase (A-specific) | NADH + H+ + 13-methyl-trans-tetra-dec-2-enoyl-ACP → NAD + 13-methyl-tetra-decanoyl-ACP | cytosol | 1.3.1.0 | - | -
13-methyl-tetra-decanoyl-ACP:malonyl-[acyl-carrier-protein] C-acyltransferase (decarboxylating) | Malonyl-acyl-carrierprotein- + 13-methyl-tetra-decanoyl-ACP → CO2 + ACP + 15-methyl-3-oxo-hexa-decanoyl-ACP | cytosol | 2.3.1.0 | VV22_RS03000 and VV22_RS03020 | -
15-methyl-3-oxo-hexa-decanoyl-ACP:NADP+ oxidoreductase | NADPH + H+ + 15-methyl-3-oxo-hexa-decanoyl-ACP ⇌ NADP + 15-methyl-3-hydroxy-hexa-decanoyl-ACP | cytosol | 1.1.1.0 | VV22_RS03015 and VV22_RS03235 | -
15-methyl-3-hydroxy-hexa-decanoyl-ACP hydro-lyase | 15-methyl-3-hydroxy-hexa-decanoyl-ACP → H2O + 15-methyl-trans-hexa-dec-2-enoyl-ACP | cytosol | 4.2.1.0 | - | -
15-methyl-trans-hexa-dec-2-enoyl-ACP:NAD+ oxidoreductase (A-specific) | NADH + H+ + 15-methyl-trans-hexa-dec-2-enoyl-ACP → NAD + 15-methyl-hexa-decanoyl-ACP | cytosol | 1.3.1.0 | - | -
4-methyl-3-oxo-pentanoyl-ACP:NADP+ oxidoreductase | NADPH + H+ + 4-methyl-3-oxo-pentanoyl-ACP ⇌ NADP + 4-methyl-3-hydroxy-pentanoyl-ACP | cytosol | 1.1.1.0 | VV22_RS03015 and VV22_RS03235 | -
4-methyl-3-oxo-hexanoyl-ACP:NADP+ oxidoreductase | NADPH + H+ + 4-methyl-3-oxo-hexanoyl-ACP ⇌ NADP + 4-methyl-3-hydroxy-hexanoyl-ACP | cytosol | 1.1.1.0 | VV22_RS03015 and VV22_RS03235 | -
4-methyl-3-hydroxy-hexanoyl-ACP hydro-lyase | 4-methyl-3-hydroxy-hexanoyl-ACP → H2O + 4-methyl-trans-hex-2-enoyl-ACP | cytosol | 4.2.1.0 | - | -
4-methyl-trans-hex-2-enoyl-ACP:NAD+ oxidoreductase (A-specific) | NADH + H+ + 4-methyl-trans-hex-2-enoyl-ACP → NAD + 4-methyl-hexanoyl-ACP | cytosol | 1.3.1.0 | - | -
4-methyl-hexanoyl-ACP:malonyl-[acyl-carrier-protein] C-acyltransferase (decarboxylating) | Malonyl-acyl-carrierprotein- + 4-methyl-hexanoyl-ACP → CO2 + ACP + 6-methyl-3-oxo-octanoyl-ACP | cytosol | 2.3.1.0 | VV22_RS03000 and VV22_RS03020 | -
6-methyl-3-oxo-octanoyl-ACP:NADP+ oxidoreductase | NADPH + H+ + 6-methyl-3-oxo-octanoyl-ACP ⇌ NADP + 6-methyl-3-hydroxy-octanoyl-ACP | cytosol | 1.1.1.0 | VV22_RS03015 and VV22_RS03235 | -
6-methyl-3-hydroxy-octanoyl-ACP hydro-lyase | 6-methyl-3-hydroxy-octanoyl-ACP → H2O + 6-methyl-trans-oct-2-enoyl-ACP | cytosol | 4.2.1.0 | - | -
6-methyl-trans-oct-2-enoyl-ACP:NAD+ oxidoreductase (A-specific) | NADH + H+ + 6-methyl-trans-oct-2-enoyl-ACP → NAD + 6-methyl-octanoyl-ACP | cytosol | 1.3.1.0 | - | -
6-methyl-octanoyl-ACP:malonyl-[acyl-carrier-protein] C-acyltransferase (decarboxylating) | Malonyl-acyl-carrierprotein- + 6-methyl-octanoyl-ACP → CO2 + ACP + 8-methyl-3-oxo-decanoyl-ACP | cytosol | 2.3.1.0 | VV22_RS03000 and VV22_RS03020 | -
8-methyl-3-oxo-decanoyl-ACP:NADP+ oxidoreductase | NADPH + H+ + 8-methyl-3-oxo-decanoyl-ACP ⇌ NADP + 8-methyl-3-hydroxy-decanoyl-ACP | cytosol | 1.1.1.0 | VV22_RS03015 and VV22_RS03235 | -
8-methyl-3-hydroxy-decanoyl-ACP hydro-lyase | 8-methyl-3-hydroxy-decanoyl-ACP → H2O + 8-methyl-trans-dec-2-enoyl-ACP | cytosol | 4.2.1.0 | - | -
8-methyl-trans-dec-2-enoyl-ACP:NAD+ oxidoreductase (A-specific) | NADH + H+ + 8-methyl-trans-dec-2-enoyl-ACP → NAD + 8-methyl-decanoyl-ACP | cytosol | 1.3.1.0 | - | -
8-methyl-decanoyl-ACP:malonyl-[acyl-carrier-protein] C-acyltransferase (decarboxylating) | Malonyl-acyl-carrierprotein- + 8-methyl-decanoyl-ACP → CO2 + ACP + 10-methyl-3-oxo-dodecanoyl-ACP | cytosol | 2.3.1.0 | VV22_RS03000 and VV22_RS03020 | -
10-methyl-3-oxo-dodecanoyl-ACP:NADP+ oxidoreductase | NADPH + H+ + 10-methyl-3-oxo-dodecanoyl-ACP ⇌ NADP + 10-methyl-3-hydroxy-dodecanoyl-ACP | cytosol | 1.1.1.0 | VV22_RS03015 and VV22_RS03235 | -
10-methyl-3-hydroxy-dodecanoyl-ACP hydro-lyase | 10-methyl-3-hydroxy-dodecanoyl-ACP → H2O + 10-methyl-trans-dodec-2-enoyl-ACP | cytosol | 4.2.1.0 | - | -
10-methyl-trans-dodec-2-enoyl-ACP:NAD+ oxidoreductase (A-specific) | NADH + H+ + 10-methyl-trans-dodec-2-enoyl-ACP → NAD + 10-methyl-dodecanoyl-ACP | cytosol | 1.3.1.0 | - | -
10-methyl-dodecanoyl-ACP:malonyl-[acyl-carrier-protein] C-acyltransferase (decarboxylating) | Malonyl-acyl-carrierprotein- + 10-methyl-dodecanoyl-ACP → CO2 + ACP + 12-methyl-3-oxo-tetra-decanoyl-ACP | cytosol | 2.3.1.0 | VV22_RS03000 and VV22_RS03020 | -
12-methyl-3-oxo-tetra-decanoyl-ACP:NADP+ oxidoreductase | NADPH + H+ + 12-methyl-3-oxo-tetra-decanoyl-ACP ⇌ NADP + 12-methyl-3-hydroxy-tetra-decanoyl-ACP | cytosol | 1.1.1.0 | VV22_RS03015 and VV22_RS03235 | -
12-methyl-3-hydroxy-tetra-decanoyl-ACP hydro-lyase | 12-methyl-3-hydroxy-tetra-decanoyl-ACP → H2O + 12-methyl-trans-tetra-dec-2-enoyl-ACP | cytosol | 4.2.1.0 | - | -
12-methyl-trans-tetra-dec-2-enoyl-ACP:NAD+ oxidoreductase (A-specific) | NADH + H+ + 12-methyl-trans-tetra-dec-2-enoyl-ACP → NAD + 12-methyl-tetra-decanoyl-ACP | cytosol | 1.3.1.0 | - | -
12-methyl-tetra-decanoyl-ACP:malonyl-[acyl-carrier-protein] C-acyltransferase (decarboxylating) | Malonyl-acyl-carrierprotein- + 12-methyl-tetra-decanoyl-ACP → CO2 + ACP + 14-methyl-3-oxo-hexa-decanoyl-ACP | cytosol | 2.3.1.0 | VV22_RS03000 and VV22_RS03020 | -
14-methyl-3-oxo-hexa-decanoyl-ACP:NADP+ oxidoreductase | NADPH + H+ + 14-methyl-3-oxo-hexa-decanoyl-ACP ⇌ NADP + 14-methyl-3-hydroxy-hexa-decanoyl-ACP | cytosol | 1.1.1.0 | VV22_RS03015 and VV22_RS03235 | -
14-methyl-3-hydroxy-hexa-decanoyl-ACP hydro-lyase | 14-methyl-3-hydroxy-hexa-decanoyl-ACP → H2O + 14-methyl-trans-hexa-dec-2-enoyl-ACP | cytosol | 4.2.1.0 | - | -
14-methyl-trans-hexa-dec-2-enoyl-ACP:NAD+ oxidoreductase (A-specific) | NADH + H+ + 14-methyl-trans-hexa-dec-2-enoyl-ACP → NAD + 14-methyl-hexa-decanoyl-ACP | cytosol | 1.3.1.0 | - | -
DNA replication | → DNA replication | cytosol | - | VV22_RS06580 and VV22_RS00200 and VV22_RS05240 and VV22_RS00210 and VV22_RS05235 and VV22_RS07275 and VV22_RS00010 and VV22_RS06325 and VV22_RS05380 and VV22_RS05520 and VV22_RS00030 and VV22_RS05045 and VV22_RS05440 and VV22_RS00035 and VV22_RS02655 and VV22_RS00005 and VV22_RS04915 and VV22_RS00205 and VV22_RS05040 and VV22_RS06095 | -
aminopeptidase | H2O + gly-asp-L ⇌ Glycine + L-Aspartate | cytosol | 3.4.13.18 | VV22_RS06685 | -
Gly-Phe aminopeptidase | H2O + Gly-Phe ⇌ Glycine + L-Phenylalanine | cytosol | 3.4.11.2 | VV22_RS06685 | -
aminopeptidase | H2O + L-alanylglycine ⇌ Glycine + L-Alanine | cytosol | 3.4.13.18 | VV22_RS06685 | -
Gly-Try aminopeptidase | H2O + Gly-Tyr ⇌ Glycine + L-Tyrosine | cytosol | 3.4.11.2 | VV22_RS06685 | -
aminopeptidase | H2O + Gly-Gln ⇌ Glycine + L-Glutamine | cytosol | 3.4.13.18 | VV22_RS06685 | -
Gly-Cys aminopeptidase | H2O + Gly-Cys ⇌ Glycine + L-Cysteine | cytosol | 3.4.11.2 | VV22_RS06685 | -
methionyl aminopeptidase | H2O + gly-glu-L ⇌ L-Glutamate + Glycine | cytosol | - | VV22_RS06685 | -
10-Formyltetrahydrofolate:L-glutamate ligase (ADP-forming) | ATP + L-Glutamate + 10-Formyltetrahydrofolate → ADP + Phosphate + H+ + 10-Formyl-THF-L-glutamate | cytosol | 6.3.2.12, 6.3.2.17 | VV22_RS03395 | -
methionyl aminopeptidase | H2O + ala-L-glu-L ⇌ L-Glutamate + L-Alanine | cytosol | - | VV22_RS06685 | -
4-Hydroxy-L-glutamate:2-oxoglutarate aminotransferase | 2-Oxoglutarate + 4-Hydroxy-L-glutamate ⇌ L-Glutamate + 4-Hydroxy-2-oxoglutarate | cytosol | 2.6.1.23 | VV22_RS07160 | -
methionyl aminopeptidase | H2O + ala-L-Thr-L ⇌ L-Alanine + L-Threonine | cytosol | - | VV22_RS06685 | -
aminopeptidase | H2O + Ala-Gln ⇌ L-Alanine + L-Glutamine | cytosol | 3.4.13.18 | VV22_RS06685 | -
aminopeptidase | H2O + ala-L-asp-L ⇌ L-Alanine + L-Aspartate | cytosol | 3.4.13.18 | VV22_RS06685 | -
aminopeptidase | H2O + Ala-His ⇌ L-Alanine + L-Histidine | cytosol | 3.4.13.18 | VV22_RS06685 | -
methionyl aminopeptidase | H2O + H+ + met-L-ala-L ⇌ L-Alanine + L-Methionine | cytosol | - | VV22_RS06685 | -
rxn00281 | Acetyl-CoA + L-Alanine → CoA + 2-Amino-4-oxopentanoate | cytosol | 2.3.1.- | - | -
aminopeptidase | H2O + Gly-Met ⇌ Glycine + L-Methionine | cytosol | 3.4.13.18 | VV22_RS06685 | -
Gly-Leu aminopeptidase | H2O + Gly-Leu ⇌ Glycine + L-Leucine | cytosol | 3.4.11.2 | VV22_RS06685 | -
methionyl aminopeptidase | H2O + gly-asn-L ⇌ Glycine + L-Asparagine | cytosol | - | VV22_RS06685 | -
Threonine dehydrogenase | NADH + Acetate + Glycine + 2 H+ → H2O + NAD + L-Threonine | cytosol | - | - | -
para-aminobenzoate synthetase component II | L-Glutamine + Chorismate → Pyruvate + L-Glutamate + H+ + ABEE | cytosol | - | - | -
2-Acetolactate pyruvate-lyase (carboxylating) | Pyruvate + 2-Hydroxyethyl-ThPP → TPP + ALCTT | cytosol | 2.2.1.6 | - | -
4-methyl-pentanoyl-ACP:malonyl-[acyl-carrier-protein] C-acyltransferase (decarboxylating) | Malonyl-acyl-carrierprotein- + 4-methyl-pentanoyl-ACP → CO2 + ACP + 6-methyl-3-oxo-heptanoyl-ACP | cytosol | 2.3.1.0 | VV22_RS03000 and VV22_RS03020 | -
6-methyl-3-oxo-heptanoyl-ACP:NADP+ oxidoreductase | NADPH + H+ + 6-methyl-3-oxo-heptanoyl-ACP ⇌ NADP + 6-methyl-3-hydroxy-heptanoyl-ACP | cytosol | 1.1.1.0 | VV22_RS03015 and VV22_RS03235 | -
methionyl aminopeptidase | H2O + gly-pro-L → Glycine + L-Proline | cytosol | - | VV22_RS06685 | -
6-methyl-heptanoyl-ACP:malonyl-[acyl-carrier-protein] C-acyltransferase (decarboxylating) | Malonyl-acyl-carrierprotein- + 6-methyl-heptanoyl-ACP → CO2 + ACP + 8-methyl-3-oxo-nonanoyl-ACP | cytosol | 2.3.1.0 | VV22_RS03000 and VV22_RS03020 | -
8-methyl-3-oxo-nonanoyl-ACP:NADP+ oxidoreductase | NADPH + H+ + 8-methyl-3-oxo-nonanoyl-ACP ⇌ NADP + 8-methyl-3-hydroxy-nonanoyl-ACP | cytosol | 1.1.1.0 | VV22_RS03015 and VV22_RS03235 | -
Acetyl-CoA:carbon-dioxide ligase (ADP-forming) | Acetyl-CoA + Carboxybiotin-carboxyl-carrier protein → Malonyl-CoA + Holo-[carboxylase] | cytosol | 6.4.1.2 | VV22_RS02990 and VV22_RS02995 | -
guanylate kinase (GMP:dATP) | H+ + dATP + GMP ⇌ GDP + dADP | cytosol | - | VV22_RS05590 | -
Isomaltose 6-alpha-D-glucanohydrolase | H2O + Brachiose → 2 D-Glucose | cytosol | 3.2.1.10 | VV22_RS03625 | -
beta-glucosidase (methyl-alpha-D-glucoside) | H2O + alpha-Methyl-D-glucoside ⇌ D-Glucose + Methanol | cytosol | 3.2.1.21 | VV22_RS03975 | -
beta-glucosidase | H2O + beta-Methylglucoside ⇌ D-Glucose + Methanol | cytosol | 3.2.1.21 | VV22_RS03975 | -
RNA transcription | → RNA transcription | cytosol | - | VV22_RS07570 and VV22_RS06660 and VV22_RS05545 and VV22_RS06255 and VV22_RS01500 and VV22_RS06395 and VV22_RS06135 and VV22_RS02660 and VV22_RS06400 | -
farnesyl-diphosphate:farnesyl-diphosphate farnesyltransferase (4,4'-diapophytoene forming) | 2 PPi + 2 H+ + Dehydrosqualene → 2 Farnesyldiphosphate | cytosol | 2.5.1.96 | VV22_RS01270 | -
aldehyde dehydrogenase (aminoacetaldehyde, NAD) | H2O + NAD + Aminoacetaldehyde → NADH + Glycine + 2 H+ | cytosol | - | VV22_RS01835 | -
aminopeptidase | H2O + Ala-Leu → L-Alanine + L-Leucine | cytosol | 3.4.13.18 | VV22_RS06685 | -
Protein biosynthesis | → Protein biosynthesis | cytosol | - | VV22_RS02620 and VV22_RS01525 and VV22_RS06020 and VV22_RS06070 and VV22_RS06025 and VV22_RS06720 and VV22_RS04535 and VV22_RS03450 and VV22_RS06795 and VV22_RS03140 and VV22_RS06770 and VV22_RS03830 and VV22_RS05110 and VV22_RS06765 and VV22_RS03390 and VV22_RS06565 and VV22_RS06760 and VV22_RS06545 and VV22_RS04700 and VV22_RS01515 and VV22_RS07375 and VV22_RS06370 and VV22_RS06750 and VV22_RS06710 and VV22_RS06735 and VV22_RS06320 and VV22_RS05305 and VV22_RS01635 and VV22_RS05515 and VV22_RS01485 and VV22_RS00085 and VV22_RS06655 and VV22_RS06785 and VV22_RS06715 and VV22_RS04605 and VV22_RS06725 and VV22_RS06330 and VV22_RS06745 and VV22_RS06700 and VV22_RS04695 and VV22_RS06775 and VV22_RS07230 and VV22_RS06415 and VV22_RS06800 and VV22_RS07340 and VV22_RS01505 and VV22_RS04750 and VV22_RS06780 and VV22_RS04600 and VV22_RS06420 and VV22_RS05995 and VV22_RS06755 and VV22_RS06540 and VV22_RS06670 and VV22_RS06705 and VV22_RS06535 and VV22_RS05035 and VV22_RS06665 and VV22_RS06790 and VV22_RS06365 and VV22_RS00065 and VV22_RS06410 and VV22_RS05375 and VV22_RS06520 and VV22_RS01440 and VV22_RS06730 and VV22_RS05315 and VV22_RS07620 and VV22_RS06955 and VV22_RS06675 | -
12-methyl-tridecanoyl-ACP:malonyl-[acyl-carrier-protein] C-acyltransferase (decarboxylating) | Malonyl-acyl-carrierprotein- + 12-methyl-tridecanoyl-ACP → CO2 + ACP + 14-methyl-3-oxo-pentadecanoyl-ACP | cytosol | 2.3.1.0 | VV22_RS03000 and VV22_RS03020 | -
14-methyl-3-oxo-pentadecanoyl-ACP:NADP+ oxidoreductase | NADPH + H+ + 14-methyl-3-oxo-pentadecanoyl-ACP ⇌ NADP + 14-methyl-3-hydroxy-pentadecanoyl-ACP | cytosol | 1.1.1.0 | VV22_RS03015 and VV22_RS03235 | -
Maltodextrin glucosidase (dextrin) | 5 H2O + Dextrin → 6 D-Glucose | cytosol | - | VV22_RS03625 | -
ATP:D-fructose 6-phosphotransferase | ATP + D-Fructose ⇌ ADP + H+ + D-fructose-6-phosphate | cytosol | 2.7.1.1, 2.7.1.4 | VV22_RS01840 | -
D-glucose-6-phosphate aldose-ketose-isomerase | D-glucose-6-phosphate ⇌ D-fructose-6-phosphate | cytosol | 5.3.1.9 | VV22_RS00165 | -
3-Oxooctodecanoyl-ACP:malonyl-[acyl-carrier-protein] C-acyltransferase (decarboxylating) | hexadecanoyl-acp + Malonyl-acyl-carrierprotein- → CO2 + ACP + 3-Oxooctodecanoyl-ACP | cytosol | 2.3.1.0 | VV22_RS03000 and VV22_RS03020 | -
3-Hydroxyoctodecanoyl-ACP:NADP+ oxidoreductase | NADPH + H+ + 3-Oxooctodecanoyl-ACP ⇌ NADP + 3-Hydroxyoctodecanoyl-ACP | cytosol | 1.1.1.0 | VV22_RS03015 and VV22_RS03235 | -
rxn04132 | H2O + 5-Hydroxyisourate → CO2 + H+ + (R)-Allantoin | cytosol | - | - | -
glycerol-3-phosphate: acyl-coa acyltransferase (16:0) | H+ + Glycerol-3-phosphate + Palmitoyl-CoA → CoA + 1-hexadecanoyl-sn-glycerol 3-phosphate | cytosol | 2.3.1.15 | VV22_RS06140 and VV22_RS03415 | -
palmitoyl-1-acylglycerol-3-phosphate O-acyltransferase | Palmitoyl-CoA + 1-hexadecanoyl-sn-glycerol 3-phosphate → CoA + 1,2-dihexadecanoyl-sn-glycerol 3-phosphate | cytosol | 2.3.1.51 | VV22_RS03770 | -
Dihydrolipoamide:NAD+ oxidoreductase | NAD + Dihydrolipoamide ⇌ NADH + H+ + Lipoamide | cytosol | 1.8.1.4 | VV22_RS00450 | -
6-phospho-beta-D-glucosyl-(1->4)-D-glucose 6-phosphoglucohydrolase | H2O + cellobiose 6-phoshate → D-Glucose + D-glucose-6-phosphate | cytosol | 3.2.1.86 | VV22_RS05945 | -
1,4-alpha-glucan-branching enzyme | Phosphate + Glycogen ⇌ Glucose-1-phosphate + glycogen(n-1) | cytosol | - | VV22_RS03325 | -
rxn04133 | H2O + 5-Hydroxyisourate → CO2 + H+ + Allantoin | cytosol | - | - | -
8-methyl-nonanoyl-ACP:malonyl-[acyl-carrier-protein] C-acyltransferase (decarboxylating) | Malonyl-acyl-carrierprotein- + 8-methyl-nonanoyl-ACP → CO2 + ACP + 10-methyl-3-oxo-undecanoyl-ACP | cytosol | 2.3.1.0 | VV22_RS03000 and VV22_RS03020 | -
10-methyl-3-oxo-undecanoyl-ACP:NADP+ oxidoreductase | NADPH + H+ + 10-methyl-3-oxo-undecanoyl-ACP ⇌ NADP + 10-methyl-3-hydroxy-undecanoyl-ACP | cytosol | 1.1.1.0 | VV22_RS03015 and VV22_RS03235 | -
10-methyl-undecanoyl-ACP:malonyl-[acyl-carrier-protein] C-acyltransferase (decarboxylating) | Malonyl-acyl-carrierprotein- + 10-methyl-undecanoyl-ACP → CO2 + ACP + 12-methyl-3-oxo-tridecanoyl-ACP | cytosol | 2.3.1.0 | VV22_RS03000 and VV22_RS03020 | -
12-methyl-3-oxo-tridecanoyl-ACP:NADP+ oxidoreductase | NADPH + H+ + 12-methyl-3-oxo-tridecanoyl-ACP ⇌ NADP + 12-methyl-3-hydroxy-tridecanoyl-ACP | cytosol | 1.1.1.0 | VV22_RS03015 and VV22_RS03235 | -
L-Arginine,NADPH:oxygen oxidoreductase (nitric-oxide-forming) | 2 H2O + NADP + H+ + 2 Citrulline + 2 NO → NADPH + 3 O2 + 2 L-Arginine | cytosol | 1.14.13.39 | - | -
rxn12008 | Isopentenyldiphosphate + all-trans-Heptaprenyl diphosphate → PPi + H+ + Farnesylfarnesylgeraniol | cytosol | 2.5.1.- | - | -
(S)-2-methylbutanoyl-CoA:oxygen 2,3-oxidoreductase | 2 H2O + 2 Tiglyl-CoA → O2 + 2 2-Methylbutyryl-CoA | cytosol | 1.3.99.2 | - | -
Allantoin amidohydrolase | Allantoate → H2O + Allantoin | cytosol | 3.5.2.5 | - | -
4-hydroxy-benzyl-alcohol dehydrogenase | NAD + 4-Hydroxy-benzylalcohol → NADH + H+ + p-Hydroxybenzaldehyde | cytosol | - | - | -
4-amino-5-hydroxymethyl-2-methylpyrimidine synthetase | H2O + AIR → 0.5 O2 + Phosphate + H+ + Glycolaldehyde + Toxopyrimidine | cytosol | - | - | -
Ethanolamine:oxygen oxidoreductase (deaminating) | NH3 + H2O2 + Glycolaldehyde → H2O + O2 + Aminoethanol | cytosol | 1.4.3.8 | - | -
2-octaprenylphenol hydroxylase | O2 + 2 2-Octaprenylphenol → 2 2-Octaprenyl-6-hydroxyphenol | cytosol | - | - | -
rxn00050 | 2 Hydantoin-propionate → O2 + 2 H+ + 2 4-Imidazolone-5-propanoate | cytosol | 1.14.13.- | - | -
2-octaprenyl-6-methoxyphenol hydroxylase | O2 + 2-Octaprenyl-6-methoxyphenol → H2O + 2-Octaprenyl-6-methoxy-1,4-benzoquinone | cytosol | - | - | -
Nitrogen:(NAD) oxidoreductase (N2O-forming) | H2O + NAD + N2 → NADH + H+ + Nitrous oxide | cytosol | 1.7.99.6 | - | -
menaquinone biosynthesis protein-related | 2-Oxoglutarate + H+ + Isochorismate → CO2 + Pyruvate + SHCHC | cytosol | 2.5.1.64, 4.1.1.71, 4.1.3.- | - | -
rxn12060 | 2 S-Adenosyl-homocysteine + 2 H+ + Theophylline → 2 S-Adenosyl-L-methionine + XAN | cytosol | - | - | -
(S)-2-Aceto-2-hydroxybutanoate pyruvate-lyase (carboxylating) | 2-Oxobutyrate + 2-Hydroxyethyl-ThPP → TPP + 2-Aceto-2-hydroxybutanoate | cytosol | 2.2.1.6 | - | -
peptide-methionine:thioredoxin-disulfide S-oxidoreductase | H2O + trdox + Peptide-L-methionine ⇌ trdrd + Peptide-L-methionine (R)-S-oxide | cytosol | 1.8.4.12 | VV22_RS03615 | -
hydrogen peroxide reductase (thioredoxin) | H2O2 + trdrd → 2 H2O + trdox | cytosol | 1.11.1.- | VV22_RS04555 and VV22_RS06610 | -